One subsystem of ECOR55_model (tsuruubi/ECORMA), a genome-scale metabolic model of an organism or community that the file does not name: 13 reactions and 33 genes.
The model file names no subsystems; reactions are grouped by the subsystem or pathway that their identifiers have in BiGG, VMH, KEGG or MetaCyc, so a group may be only a fragment of its pathway.

1. Acetate kinase, EC 2.7.2.1, 2.7.2.15
   Acetate + ATP <-> Acetyl phosphate + ADP  (cytosol)
   Genes: ECOR55_cds_0260 or ECOR55_cds_1151 or ECOR55_cds_2008 or ECOR55_cds_4622
   Rhea 11352, 11353; KEGG R00315; MetaNetX MNXR95269

2. Phosphotransacetylase, EC 2.3.1.8
   Acetyl-CoA + Phosphate <-> Acetyl phosphate + CoA  (cytosol)
   Genes: ECOR55_cds_0127 or ECOR55_cds_0259
   Rhea 19521, 19522; KEGG R00230; MetaNetX MNXR103319

3. Acetyl-CoA synthetase, EC 6.2.1.1
   Acetate + ATP + CoA -> Acetyl-CoA + AMP + Diphosphate  (cytosol)
   Genes: ECOR55_cds_2606
   Rhea 23176, 23177; KEGG R00235; MetaNetX MNXR95413

4. Acetaldehyde dehydrogenase (acetylating), EC 1.2.1.10
   Acetaldehyde + CoA + NAD+ <-> Acetyl-CoA + H+ + NADH  (cytosol)
   Genes: ECOR55_cds_0130 or ECOR55_cds_2347
   Rhea 23288, 23289; KEGG R00228; MetaNetX MNXR95210

5. Alcohol dehydrogenase (ethanol), EC 1.1.1.1, 1.1.1.71
   Ethanol + NAD+ <-> Acetaldehyde + H+ + NADH  (cytosol)
   Genes: ECOR55_cds_0132 or ECOR55_cds_1583 or ECOR55_cds_2347 or ECOR55_cds_3413 or ECOR55_cds_4532 or ECOR55_cds_4628
   Rhea 25290, 25291; KEGG R00754; MetaNetX MNXR95725

6. (S)-Malate:(acceptor) oxidoreductase, EC 1.1.5.4
   FAD + L-Malate -> FADH2 + Oxaloacetate  (cytosol)
   Genes: ECOR55_cds_0344
   Rhea 31291, 31292; KEGG R01257; MetaNetX MNXR97508

7. Oxaloacetate decarboxylase, EC 1.1.1.38, 1.1.1.40, 4.1.1.3
   H+ + Oxaloacetate -> CO2 + Pyruvate  (cytosol)
   Genes: ECOR55_cds_2007
   Rhea 15641, 15642; KEGG R00217; MetaNetX MNXR102097

8. D3AIBT
   D-3-Amino-isobutanoate + Pyruvate <-> 2-Methyl-3-oxopropanoate + L-Alanine  (cytosol)

9. D-lactate dehydrogenase, EC 1.1.1.28
   D-Lactate + NAD+ <-> H+ + NADH + Pyruvate  (cytosol)
   Genes: ECOR55_cds_0425 or ECOR55_cds_2554
   Rhea 16369, 16370; KEGG R00704; MetaNetX MNXR101037

10. Pyruvate formate lyase, EC 2.3.1.54
   CoA + Pyruvate -> Acetyl-CoA + Formate  (cytosol)
   Genes: ECOR55_cds_2904 or ECOR55_cds_3633 or (ECOR55_cds_0010 and ECOR55_cds_0679) or (ECOR55_cds_0603 and ECOR55_cds_0604) or (ECOR55_cds_0679 and ECOR55_cds_0680) or (ECOR55_cds_0679 and ECOR55_cds_1150) or (ECOR55_cds_3633 and ECOR55_cds_3634) or (ECOR55_cds_4615 and ECOR55_cds_4616) or (ECOR55_cds_0010 and ECOR55_cds_0679 and ECOR55_cds_0680)
   Rhea 11844, 11845; KEGG R00212; MetaNetX MNXR102514

11. Pyruvate flavodoxin oxidoreductase, EC 1.2.7.-, 1.2.7.1
   CoA + Flavodoxin (oxidized) - obsolete + H+ + Pyruvate -> Acetyl-CoA + CO2 + Flavodoxin (reduced) - obsolete  (cytosol)
   Genes: (ECOR55_cds_1592 and ECOR55_cds_2551) or (ECOR55_cds_1661 and ECOR55_cds_2551)
   KEGG R10866; MetaNetX MNXR102515

12. L LACD
   2 Ferricytochrome c C42H52FeN8O6S2 + L-Lactate -> 2 Ferrocytochrome c C42H53FeN8O6S2 + Pyruvate  (cytosol)
   MetaNetX MNXR101095

13. Sodium transport out via ABC system, EC 3.6.3.15, 3.6.3.7
   ATP [cytosol] + H2O [cytosol] + Sodium [cytosol] -> ADP [cytosol] + H+ [cytosol] + Sodium [extracellular space] + Phosphate [cytosol]
   Genes: ECOR55_cds_3074
   Rhea 14633, 14634; MetaNetX MNXR101802

Genes: ECOR55_cds_0130, ECOR55_cds_2347, ECOR55_cds_0260, ECOR55_cds_1151, ECOR55_cds_2008, ECOR55_cds_4622, ECOR55_cds_2606, ECOR55_cds_0132, ECOR55_cds_1583, ECOR55_cds_3413, ECOR55_cds_4532, ECOR55_cds_4628, ECOR55_cds_0344, ECOR55_cds_0425, ECOR55_cds_2554, ECOR55_cds_3074, ECOR55_cds_2007, ECOR55_cds_2904, ECOR55_cds_3633, ECOR55_cds_0010, ECOR55_cds_0679, ECOR55_cds_0603, ECOR55_cds_0604, ECOR55_cds_0680, ECOR55_cds_1150, ECOR55_cds_3634, ECOR55_cds_4615, ECOR55_cds_4616, ECOR55_cds_1592, ECOR55_cds_2551, ECOR55_cds_1661, ECOR55_cds_0127, ECOR55_cds_0259

Subsystem: Pyruvate metabolism